One subsystem of EMBL GEMs Bacillus amyloliquefaciens DSM 7, a genome-scale metabolic model of Bacillus amyloliquefaciens DSM 7: 10 reactions and 15 genes.
The model file names no subsystems; reactions are grouped by the subsystem or pathway that their identifiers have in BiGG, VMH, KEGG or MetaCyc, so a group may be only a fragment of its pathway.

1. Oxoglutarate dehydrogenase (dihydrolipoamide S-succinyltransferase), EC 2.3.1.61
   CoA + S Succinyldihydrolipoamide → Succinyl-CoA + Dihydrolipoamide  (cytosol)

2. Succinyl-CoA synthetase (ADP-forming), EC 6.2.1.5
   ATP + CoA + Succinate ⇌ ADP + Phosphate + Succinyl-CoA  (cytosol)
   Genes: WP_013352244.1 and WP_013352245.1

3. Fumarase, EC 4.2.1.2
   Fumarate + H2O ⇌ L-Malate  (cytosol)
   Genes: WP_013353559.1

4. Malate dehydrogenase, EC 1.1.1.37
   L-Malate + NAD+ ⇌ H+ + NADH + Oxaloacetate  (cytosol)
   Genes: mdh

5. Citrate synthase, EC 2.3.3.3
   Acetyl-CoA + H2O + Oxaloacetate → Citrate + CoA + H+  (cytosol)
   Genes: WP_013351660.1 or WP_013353157.1

6. Aconitase, EC 4.2.1.3
   Citrate ⇌ Isocitrate  (cytosol)
   Genes: WP_014470353.1

7. Isocitrate dehydrogenase (NADP), EC 1.1.1.42
   Isocitrate + NADP+ ⇌ 2-Oxoglutarate + CO2 + NADPH  (cytosol)
   Genes: WP_013353156.1

8. 2-Oxogluterate dehydrogenase, EC 2.3.1.61
   2-Oxoglutarate + CoA + NAD+ → CO2 + NADH + Succinyl-CoA  (cytosol)
   Genes: WP_013352122.1 and WP_013352532.1 and WP_013352533.1

9. 2 oxoglutarate decarboxylase, EC 4.1.1.71
   2-Oxoglutarate + H+ → CO2 + Succinic semialdehyde  (cytosol)
   Genes: WP_013353289.1

10. Succinate dehydrogenase, EC 1.3.5.1
   FADH2 + Fumarate → FAD + Succinate  (cytosol)
   Genes: sdhC and WP_013353099.1 and WP_013353100.1

Genes: WP_014470353.1, WP_013352122.1, WP_013352532.1, WP_013352533.1, WP_013351660.1, WP_013353157.1, WP_013353559.1, WP_013353156.1, mdh, WP_013353289.1, sdhC, WP_013353099.1, WP_013353100.1, WP_013352244.1, WP_013352245.1

Subsystem: Citric Acid Cycle